Terpenoid backbone biosynthesis in an organism or community that the file does not name
Subsystem of SRR9222117.asm1 (Gibbons-Lab/2021_microbiome_course_data), a genome-scale metabolic model of an organism or community that the file does not name. It holds 4 reactions and 4 genes.
The model file names no subsystems; reactions are grouped by the subsystem or pathway that their identifiers have in BiGG, VMH, KEGG or MetaCyc, so a group may be only a fragment of its pathway.

1. Geranylgeranyltranstransferase, EC 2.5.1.81
   Geranylgeranyl diphosphate + Isopentenyl diphosphate => All trans Pentaprenyl diphosphate + Diphosphate  (cytosol)
   Genes: k141_116_42 or k141_149_77 or k141_155_36

2. Trans pentaprenyltranstransferase, EC 2.5.1.-
   Isopentenyl diphosphate + All trans Pentaprenyl diphosphate => All trans Hexaprenyl diphosphate + Diphosphate  (cytosol)
   Genes: k141_116_42 or k141_155_36

3. MECDPDH4E
   2-C-methyl-D-erythritol 2,4-cyclodiphosphate + Reduced ferredoxin + H+ <=> Oxidized ferredoxin + 1-hydroxy-2-methyl-2-(E)-butenyl 4-diphosphate + H2O  (cytosol)
   Genes: k141_161_44

4. 2C-methyl-D-erythritol 2,4 cyclodiphosphate dehydratase
   2-C-methyl-D-erythritol 2,4-cyclodiphosphate + NADPH => 1-hydroxy-2-methyl-2-(E)-butenyl 4-diphosphate + H2O + NADP+  (cytosol)
   Genes: k141_161_44

Genes: k141_116_42, k141_149_77, k141_155_36, k141_161_44